One subsystem of Path2Models BMID000000142655, a genome-scale metabolic model of Bacillus amyloliquefaciens subsp. plantarum YAU B9601-Y2: 17 reactions and 15 genes.
The model assigns no subsystems; reactions are grouped by the KEGG pathway of their KEGG reaction, so a group may be only a fragment of its pathway. Arrows are two-way because the pipeline did not curate directions.

- H2O + 1,4-dihydroxy-2-naphthoyl-CoA(4-) ⇌ H(+) + 4-(2'-carboxyphenyl)-4-oxobutyryl-CoA in the intracellular. 4-(2-carboxyphenyl)-4-oxobutanoyl-CoA dehydratase (cyclizing) (EC 4.1.3.36), encoded by BANAU_2992. KEGG R07263.
- diphosphate(3-) + AMP + 4-(2'-carboxyphenyl)-4-oxobutyryl-CoA ⇌ CoA + 2-succinatobenzoate + ATP in the intracellular. O-Succinylbenzoate:CoA ligase (AMP-forming) (EC 6.2.1.26), encoded by BANAU_2991. KEGG R04030.
- 2-succinatobenzoate + H2O ⇌ (1R,6R)-2-(3-carboxylatopropanoyl)-6-hydroxycyclohexa-2,4-diene-1-carboxylate in the intracellular. (1R,6R)-6-hydroxy-2-succinylcyclohexa-2,4-diene-1-carboxylate hydrolyase (2-succinylbenzoate-forming) (EC 4.2.1.113), encoded by BANAU_2990. KEGG R04031.
- (1R,6R)-2-(3-carboxylatopropanoyl)-6-hydroxycyclohexa-2,4-diene-1-carboxylate + pyruvate ⇌ 2-succinyl-5-enolpyruvyl-6-hydroxy-3-cyclohexene-1-carboxylate in the intracellular. 2-succinyl-6-hydroxy-2,4-cyclohexadiene-1-carboxylate synthase (EC 4.2.99.20), encoded by BANAU_2993. KEGG R08166.
- H(+) + 2-oxoglutarate + isochorismate(2-) ⇌ CO(2) + 2-succinyl-5-enolpyruvyl-6-hydroxy-3-cyclohexene-1-carboxylate in the intracellular. 2-succinyl-5-enolpyruvyl-6-hydroxy-3-cyclohexene-1-carboxylate synthase (EC 2.2.1.9), encoded by BANAU_2994. KEGG R08165.
- H(+) + 4-Hydroxy-3-polyprenylbenzoate ⇌ CO(2) + 2-Polyprenylphenol in the intracellular. 4-hydroxy-3-polyprenylbenzoate carboxy-lyase (EC 4.1.1.-), encoded by BANAU_0317. KEGG R04985.
- H(+) + 4-hydroxy-3-octaprenylbenzoate ⇌ CO(2) + 2-octaprenylphenol in the intracellular. 3-octaprenyl-4-hydroxybenzoate carboxy-lyase (EC 4.1.1.-), encoded by BANAU_0317. KEGG R04986.
- 1,4-dihydroxy-2-naphthoate + all-trans-Octaprenyl diphosphate ⇌ diphosphate(3-) + CO(2) + 2-Demethylmenaquinone in the intracellular. all-trans-polyprenyl diphosphate:1,4-dihydroxy-2-naphthoate polyprenyltransferase (EC 2.5.1.74), encoded by BANAU_3751. KEGG R05617.
- H(+) + S-adenosyl-L-homocysteine + Menaquinone ⇌ S-adenosyl-L-methionine + 2-Demethylmenaquinone in the intracellular. S-adenosyl-L-methione:demethylmenaquinone methyltransferase (EC 2.1.1.163), encoded by BANAU_2242. KEGG R04993.
- H(+) + Phylloquinone + S-adenosyl-L-homocysteine ⇌ S-adenosyl-L-methionine + demethylphylloquinone in the intracellular. R06859 (EC 2.1.1.163), encoded by BANAU_2242. KEGG R06859.
- 1,4-dihydroxy-2-naphthoate + Phytyl diphosphate ⇌ diphosphate(3-) + CO(2) + demethylphylloquinone in the intracellular. R06858 (EC 2.5.1.-), encoded by BANAU_3751. KEGG R06858.
- S-adenosyl-L-homocysteine + 2-Polyprenyl-3-methyl-6-methoxy-1,4-benzoquinone ⇌ S-adenosyl-L-methionine + 2-Polyprenyl-6-methoxy-1,4-benzoquinone in the intracellular. R08774 (EC 2.1.1.201), encoded by BANAU_2242. KEGG R08774.
- H(+) + S-adenosyl-L-homocysteine + 2-Octaprenyl-3-methyl-6-methoxy-1,4-benzoquinone ⇌ S-adenosyl-L-methionine + 6-methoxy-2-octaprenyl-1,4-benzoquinone in the intracellular. methyltransferase (EC 2.1.1.163, 2.1.1.201), encoded by BANAU_2242. KEGG R04990.
- chorismate(2-) ⇌ isochorismate(2-) in the intracellular. chorismate hydroxymutase (EC 5.4.4.2, 5.4.99.6), encoded by BANAU_2995 or BANAU_3093. KEGG R01717.
- H(+) + NADH(2-) + Menaquinone ⇌ NAD(+) + Menaquinol in the intracellular. NADH:menaquinone oxidoreductase (EC 1.6.5.2), encoded by BANAU_0764. KEGG R02964.
- H(+) + NADH(2-) + Phylloquinone ⇌ phyllohydroquinone + NAD(+) in the intracellular. NADH:phylloquinone oxidoreductase (EC 1.6.5.2), encoded by BANAU_0764. KEGG R03816.
- 2-oxoglutarate + L-tyrosine zwitterion ⇌ 3-(4-hydroxyphenyl)pyruvate + L-glutamate in the intracellular. L-tyrosine:2-oxoglutarate aminotransferase (EC 2.6.1.1, 2.6.1.5, 2.6.1.57, 2.6.1.9), encoded by BANAU_0590 or BANAU_0885 or BANAU_2203 or BANAU_2229. KEGG R00734.

Genes: BANAU_2993, BANAU_2992, BANAU_2991, BANAU_2990, BANAU_2994, BANAU_0317, BANAU_2995, BANAU_3093, BANAU_2242, BANAU_3751, BANAU_0764, BANAU_0590, BANAU_0885, BANAU_2203, BANAU_2229

Subsystem: Ubiquinone and other terpenoid-quinone biosynthesis